MAGs_co_1157 (ParkinsonLab/ChickenGIT_modeling): TCA cycle V (2-oxoglutarate synthase)
Organism: an organism or community that the file does not name
15 reactions and 4 genes.

1. citrate hydroxymutase (rxn00973_c0), EC 4.2.1.3, 4.2.1.4
   Citrate ⇌ Isocitrate  (cytosol)
   Genes: MAGs_co_1157_fna16_23402_25144

2. isocitrate hydro-lyase (cis-aconitate-forming) (rxn01388_c0), EC 4.2.1.3, 4.2.1.4
   Isocitrate ⇌ H2O + cis-Aconitate  (cytosol)
   Genes: MAGs_co_1157_fna16_23402_25144

3. citrate hydro-lyase (cis-aconitate-forming) (rxn00974_c0), EC 4.2.1.3, 4.2.1.4
   Citrate ⇌ H2O + cis-Aconitate  (cytosol)
   Genes: MAGs_co_1157_fna16_23402_25144

4. isocitrate hydro-lyase (cis-aconitate-forming) (rxn15280_c0), EC 4.2.1.3, 4.2.1.4
   D-threo-Isocitric acid ⇌ H2O + cis-Aconitate  (cytosol)
   Genes: MAGs_co_1157_fna16_23402_25144

5. isocitrate hydro-lyase (cis-aconitate-forming) (rxn15281_c0), EC 4.2.1.3, 4.2.1.4
   D-erythro-Isocitric acid ⇌ H2O + cis-Aconitate  (cytosol)
   Genes: MAGs_co_1157_fna16_23402_25144

6. Itaconate:CoA ligase (ADP-forming) (rxn01731_c0), EC 6.2.1.5
   H+ + ATP + CoA + Itaconate ⇌ Phosphate + ADP + Itaconyl-CoA  (cytosol)
   Genes: MAGs_co_1157_fna14_27580_28665 and MAGs_co_1157_fna14_28665_29537

7. citrate hydroxymutase (rxn15171_c0), EC 4.2.1.3, 4.2.1.4
   Citrate ⇌ D-threo-Isocitric acid  (cytosol)
   Genes: MAGs_co_1157_fna16_23402_25144

8. citrate hydroxymutase (rxn15172_c0), EC 4.2.1.3, 4.2.1.4
   Citrate ⇌ D-erythro-Isocitric acid  (cytosol)
   Genes: MAGs_co_1157_fna16_23402_25144

9. Succinate:CoA ligase (ADP-forming) (rxn00285_c0), EC 6.2.1.5
   ATP + CoA + Succinate ⇌ Phosphate + ADP + Succinyl-CoA  (cytosol)
   Genes: MAGs_co_1157_fna14_27580_28665 and MAGs_co_1157_fna14_28665_29537

10. fumarate reductase (rxn08527_c0), EC 1.3.5.1
   Fumarate + Menaquinol 8 → Succinate + Menaquinone 8  (cytosol)
   Genes: MAGs_co_1157_fna2_53408_54991

11. fumarate reductase complex (i.e. FRD, involved in anaerobic respiration, repressed in aerobic respiration) (rxn09272_c0), EC 1.3.5.1
   Succinate + Ubiquinone-8 → Fumarate + Ubiquinol-8  (cytosol)
   Genes: MAGs_co_1157_fna2_53408_54991

12. fumarate reductase (rxn08528_c0), EC 1.3.5.1
   Fumarate + 2-Demethylmenaquinol 8 → Succinate + 2-Demethylmenaquinone 8  (cytosol)
   Genes: MAGs_co_1157_fna2_53408_54991

13. Succinic dehydrogenase (rxn09417_c0), EC 1.3.5.1
   Succinate + Ubiquinone-6 → Fumarate + Ubiquinol-6  (cytosol)
   Genes: MAGs_co_1157_fna2_53408_54991

14. succinate dehydrogenase (menaquinol 7:0 proton) (rxn13706_c0), EC 1.3.5.1
   Fumarate [cytosol] + mql7 [extracellular space] ⇌ Succinate [cytosol] + Menaquinone 7 [extracellular space]
   Genes: MAGs_co_1157_fna2_53408_54991

15. succinate dehydrogenase (methylmenaquinol 7: 0proton) (rxn13707_c0), EC 1.3.5.1
   Fumarate [cytosol] + methymenaquinol 7 [extracellular space] → Succinate [cytosol] + methylmenaquinone 7 [extracellular space]
   Genes: MAGs_co_1157_fna2_53408_54991

Genes: MAGs_co_1157_fna14_27580_28665, MAGs_co_1157_fna14_28665_29537, MAGs_co_1157_fna16_23402_25144, MAGs_co_1157_fna2_53408_54991